Pentose and glucuronate interconversions in Aeromonas caviae Ae398
Subsystem of AGORA2 Aeromonas caviae Ae398, a genome-scale metabolic model of Aeromonas caviae Ae398, version 2.01. It holds 7 reactions and 7 genes.

1. arabinose-5-phosphate isomerase (A5PISO), EC 5.3.1.13
   D-ribulose 5-phosphate(2-) ⇌ D-Arabinose 5-phosphate  (cytosol)
   Genes: g.3542.peg.3031

2. L-arabinose isomerase (ARAI), EC 5.3.1.4
   L-arabinose ⇌ L-Ribulose  (cytosol)
   Genes: g.3542.peg.1316

3. D ribose aldose ketose isomerase (DRIBI)
   D-ribose ⇌ D-ribulose  (cytosol)
   Genes: g.3542.peg.746

4. L-ribulose-5-phosphate 3-epimerase (RB5PE), EC 5.1.3.22, 5.-.-.-
   L-Ribulose 5-phosphate ⇌ L-Xylulose 5-phosphate  (cytosol)
   Genes: 878320.4.1632_38.peg

5. L-ribulose-phosphate 4-epimerase (RBP4E), EC 5.1.3.4
   L-Ribulose 5-phosphate ⇌ D-xylulose 5-phosphate(2-)  (cytosol)
   Genes: g.3542.peg.1407

6. UDPglucoseNAD+ oxidoreductase (UDPGDr), EC 1.1.1.22
   Water + 2 Nicotinamide adenine dinucleotide + UDPglucose ⇌ 3 proton + 2 Nicotinamide adenine dinucleotide - reduced + UDP-D-glucuronate  (cytosol)
   Genes: g.3542.peg.83

7. xylose isomerase (XYLI1), EC 5.3.1.5
   aldehydo-D-xylose ⇌ D-xylulose  (cytosol)
   Genes: g.3542.peg.3446

Genes: g.3542.peg.3031, g.3542.peg.1316, g.3542.peg.746, 878320.4.1632_38.peg, g.3542.peg.1407, g.3542.peg.83, g.3542.peg.3446